One subsystem of Path2Models BMID000000141349, a genome-scale metabolic model of Clostridium acetobutylicum DSM 1731: 45 reactions and 49 genes.
The model assigns no subsystems; reactions are grouped by the KEGG pathway of their KEGG reaction, so a group may be only a fragment of its pathway. Arrows are two-way because the pipeline did not curate directions.

1. porphobilinogen:(4-[2-carboxyethyl]-3-[carboxymethyl]pyrrol-2-yl)methyltransferase (hydrolysing), EC 2.5.1.61, 4.2.1.24, 4.3.1.8
   H2O + 4 porphobilinogen(1-) <=> 4 NH4(+) + preuroporphyrinogen(8-)  (intracellular)
   Genes: hemC [SMB_G0098]

2. Hydroxymethylbilane hydro-lyase(cyclizing), EC 4.2.1.75
   H2O + uroporphyrinogen III(8-) <=> preuroporphyrinogen(8-)  (intracellular)
   Genes: cobA [SMB_G0099]

3. 5-aminolevulinate hydro-lyase (adding 5-aminolevulinate and cyclizing; porphobilinogen-forming), EC 4.2.1.24
   H(+) + 2 H2O + porphobilinogen(1-) <=> 2 5-aminolevulinate  (intracellular)
   Genes: hemB [SMB_G0101] or MetaCyc_GIVN_110_MONOMER

4. (S)-4-Amino-5-oxopentanoate 4,5-aminomutase, EC 5.4.3.8
   5-aminolevulinate <=> (S)-4-amino-5-oxopentanoic acid zwitterion  (intracellular)
   Genes: hemL [SMB_G0100] or MetaCyc_GIVN_109_MONOMER

5. L-glutamate-semialdehyde: NADP+ oxidoreductase(L-glutamyl-tRNA(Glu)-forming), EC 1.2.1.70
   H(+) + NADPH + L-glutamyl-tRNA(Glu) <=> (S)-4-amino-5-oxopentanoic acid zwitterion + NADP(+) + tRNA(Glu)  (intracellular)
   Genes: hemA [SMB_G0096] or MetaCyc_GIVN_105_MONOMER

6. R05812, EC 1.3.1.54
   H(+) + cobalt-precorrin-6A + NADPH <=> NADP(+) + cobalt-dihydro-precorrin 6  (intracellular)
   Genes: SMB_RS07165 [SMB_G1404]

7. R07774, EC 2.1.1.-
   CO(2) + S-adenosyl-L-homocysteine + cobalt-precorrin-7 <=> S-adenosyl-L-methionine + cobalt-dihydro-precorrin 6  (intracellular)
   Genes: cbiE [SMB_G0598]

8. coproporphyrinogen-III:S-adenosyl-L-methionine oxidoreductase(decarboxylating), EC 1.3.99.22
   2 CO(2) + 2 5'-deoxyadenosine + protoporphyrinogen(2-) + 2 L-methionine zwitterion <=> 2 S-adenosyl-L-methionine + coproporphyrinogen III(4-)  (intracellular)
   Genes: hemW [SMB_G1300] or SMB_RS11610 [SMB_G2304] or MetaCyc_GIVN_1345_MONOMER or MetaCyc_GIVN_2342_MONOMER

9. S-adenosyl-L-methionine:uroporphyrin-III C-methyltransferase, EC 2.1.1.107
   H(+) + 2 S-adenosyl-L-homocysteine + dihydrosirohydrochlorin <=> 2 S-adenosyl-L-methionine + uroporphyrinogen III(8-)  (intracellular)
   Genes: cobA [SMB_G0099]

10. S-adenosyl-L-methionine:cobalt-factor-II C20-methyltransferase, EC 2.1.1.151
   H(+) + S-adenosyl-L-homocysteine + cobalt-factor III <=> S-adenosyl-L-methionine + cobalt-sirohydrochlorin  (intracellular)
   Genes: SMB_RS07155 [SMB_G1402]

11. R05809, EC 2.1.1.131
   S-adenosyl-L-homocysteine + cobalt-precorrin 4 <=> S-adenosyl-L-methionine + cobalt-precorrin 3  (intracellular)
   Genes: cobJ [SMB_G1405]

12. cobalt-precorrin-4 methyltransferase, EC 2.1.1.133
   H(+) + S-adenosyl-L-homocysteine + cobalt-precorrin 5 <=> S-adenosyl-L-methionine + cobalt-precorrin 4  (intracellular)
   Genes: cobM [SMB_G1403]

13. S-adenosyl-L-methionine:precorrin-7 C15-methyltransferase (C-12-decarboxylating), EC 2.1.1.196
   H(+) + S-adenosyl-L-homocysteine + cobalt-precorrin-8X <=> S-adenosyl-L-methionine + cobalt-precorrin-7  (intracellular)
   Genes: cbiT [SMB_G1401]

14. S-adenosyl-L-methionine:precorrin-4 C20-methyltransferase, EC 2.1.1.130
   H(+) + precorrin-3A(7-) + S-adenosyl-L-homocysteine <=> S-adenosyl-L-methionine + dihydrosirohydrochlorin  (intracellular)
   Genes: SMB_RS07155 [SMB_G1402]

15. S-adenosyl-L-methionine:precorrin-3B C17-methyltransferase, EC 2.1.1.131
   2 H(+) + precorrin-4(8-) + S-adenosyl-L-homocysteine <=> precorrin-3B(7-) + S-adenosyl-L-methionine  (intracellular)
   Genes: cobJ [SMB_G1405]

16. S-adenosyl-L-methionine:precorrin-4 C11 methyltransferase, EC 2.1.1.133
   H(+) + precorrin-5(8-) + S-adenosyl-L-homocysteine <=> precorrin-4(8-) + S-adenosyl-L-methionine  (intracellular)
   Genes: cobM [SMB_G1403] or MetaCyc_GIVN_1448_MONOMER

17. S-adenosyl-L-methionine:cobalt-precorrin-5B (C1)-methyltransferase, EC 2.1.1.195
   2 H(+) + S-adenosyl-L-homocysteine + cobalt-precorrin-6A <=> S-adenosyl-L-methionine + Cobalt-precorrin 5B  (intracellular)
   Genes: cbiD [SMB_G1400]

18. cobalt-precorrin 5A acylhydrolase, EC 3.7.1.12
   H(+) + acetaldehyde + Cobalt-precorrin 5B <=> 2 H(+) + H2O + cobalt-precorrin 5  (intracellular)
   Genes: cbiG [SMB_G1393]

19. S-Adenosyl-L-methionine:uroporphyrin-III C-methyltransferase, EC 1.3.1.76, 2.1.1.107
   H(+) + NADH(2-) + sirohydrochlorin <=> NAD(+) + dihydrosirohydrochlorin  (intracellular)
   Genes: SMB_RS00525 [SMB_G0097]

20. sirohydrochlorin cobalt-lyase, EC 4.99.1.3
   H(+) + cobalt-sirohydrochlorin <=> Co(2+) + sirohydrochlorin  (intracellular)
   Genes: SMB_RS07125 [SMB_G1396] or MetaCyc_GIVN_637_MONOMER or MetaCyc_GIVN_1441_MONOMER or MetaCyc_GIVN_2027_MONOMER

21. hydrogenobyrinic-acid-a,c-diamide:cobalt cobalt-ligase (ADP-forming), EC 6.6.1.2
   H2O + ATP + Co(2+) + hydrogenobyrinate a,c-diamide <=> 3 H(+) + ADP + phosphate + cob(II)yrinic acid a,c diamide(4-)  (intracellular)

22. cobyrinate:L-glutamine amido-ligase (ADP-forming), EC 6.3.5.11
   2 H(+) + 2 ADP + 2 L-glutamate + 2 phosphate + cob(II)yrinic acid a,c diamide(4-) <=> cob(II)yrinate(6-) + 2 H2O + 2 ATP + 2 L-glutamine zwitterion  (intracellular)
   Genes: SMB_RS07135 [SMB_G1398]

23. R05814, EC 5.4.1.2
   cob(II)yrinate(6-) <=> cobalt-precorrin-8X  (intracellular)
   Genes: SMB_RS07140 [SMB_G1399]

24. R05224, EC 6.3.5.9
   2 H2O + 2 ATP + 2 L-glutamine zwitterion + hydrogenobyrinate <=> 2 H(+) + 2 ADP + 2 L-glutamate + 2 phosphate + hydrogenobyrinate a,c-diamide  (intracellular)
   Genes: SMB_RS07135 [SMB_G1398] or MetaCyc_GIVN_1443_MONOMER

25. L-glutamate:tRNA(Glu) ligase (AMP-forming), EC 6.1.1.17, 6.1.1.24
   ATP + L-glutamate + tRNA(Glu) <=> diphosphate(3-) + AMP + L-glutamyl-tRNA(Glu)  (intracellular)
   Genes: gltX [SMB_G1007] or MetaCyc_GIVN_1051_MONOMER

26. R05222, EC 2.7.7.62
   H(+) + GTP + adenosylcobinamide phosphate(1-) <=> diphosphate(3-) + adenosylcobinamide-GDP  (intracellular)
   Genes: cobU [SMB_G1406] or MetaCyc_GIVN_1451_MONOMER

27. R05223, EC 2.7.8.26
   H(+) + GMP(3-) + adenosylcobalamin <=> adenosylcobinamide-GDP + alpha-ribazole  (intracellular)
   Genes: cobS [SMB_G1407] or MetaCyc_GIVN_1452_MONOMER

28. R04594, EC 3.1.3.73
   alpha-ribazole + phosphate <=> alpha-ribazole 5'-phosphate(2-) + H2O  (intracellular)
   Genes: cobC [SMB_G1408] or MetaCyc_GIVN_1453_MONOMER

29. Nicotinate-nucleotide:dimethylbenzimidazole phospho-D-ribosyltransferase, EC 2.4.2.21
   H(+) + alpha-ribazole 5'-phosphate(2-) + nicotinate <=> 5,6-dimethylbenzimidazole + nicotinate beta-D-ribonucleotide  (intracellular)
   Genes: cobT [SMB_G1395] or MetaCyc_GIVN_1440_MONOMER

30. R05225, EC 6.3.5.10
   4 H(+) + 4 ADP + adenosylcobyrate + 4 L-glutamate + 4 phosphate <=> adenosylcob(III)yrinate a,c-diamide + 4 H2O + 4 ATP + 4 L-glutamine zwitterion  (intracellular)
   Genes: SMB_RS07130 [SMB_G1397] or MetaCyc_GIVN_1018_MONOMER or MetaCyc_GIVN_1442_MONOMER

31. S-Adenosyl-L-methionine:uroporphyrin-III C-methyltransferase, EC 4.99.1.4
   H(+) + 2 H(+) + siroheme <=> Fe(2+) + sirohydrochlorin  (intracellular)
   Genes: SMB_RS00525 [SMB_G0097] or MetaCyc_GIVN_108_MONOMER

32. Fe(II):oxygen oxidoreductase, EC 1.16.3.1
   4 H(+) + 4 Fe(2+) + dioxygen <=> 4 Fe(3+) + 2 H2O  (intracellular)
   Genes: SMB_RS04460 [SMB_G0861]

33. protoheme ferro-lyase (protoporphyrin-forming), EC 4.99.1.1
   2 H(+) + heme b <=> Fe(2+) + Protoporphyrin  (intracellular)

34. protoporphyrinogen-IX:oxygen oxidoreductase, EC 1.3.3.4
   3 hydrogen peroxide + Protoporphyrin <=> protoporphyrinogen(2-) + 3 dioxygen  (intracellular)

35. Coproporphyrinogen:oxygen oxidoreductase(decarboxylating), EC 1.3.3.3
   2 H(+) + dioxygen + coproporphyrinogen III(4-) <=> 2 CO(2) + 2 H2O + protoporphyrinogen(2-)  (intracellular)
   Genes: hemW [SMB_G1300] or SMB_RS11610 [SMB_G2304] or MetaCyc_GIVN_1345_MONOMER or MetaCyc_GIVN_2342_MONOMER

36. L-threonine-O-3-phosphate carboxy-lyase, EC 4.1.1.81
   H(+) + O-phosphonato-L-threonine(2-) <=> CO(2) + (R)-1-ammoniopropan-2-yl phosphate(1-)  (intracellular)
   Genes: SMB_RS07105 [SMB_G1392]

37. adenosylcobyric acid:(R)-1-aminopropan-2-yl phosphate ligase, EC 6.3.1.10
   H(+) + ADP + adenosylcobinamide phosphate(1-) + phosphate <=> (R)-1-ammoniopropan-2-yl phosphate(1-) + ATP + adenosylcobyrate  (intracellular)
   Genes: cbiB [SMB_G0596] or MetaCyc_GIVN_636_MONOMER

38. adenosylcobyric acid:(R)-1-aminopropan-2-ol ligase (ADP-forming), EC 6.3.1.10
   H(+) + adenosylcobinamide + ADP + phosphate <=> (2R)-2-hydroxypropylammonium + ATP + adenosylcobyrate  (intracellular)
   Genes: cbiB [SMB_G0596]

39. adenosylcobinamide amidohydrolase, EC 3.5.1.90
   H2O + adenosylcobinamide <=> (2R)-2-hydroxypropylammonium + adenosylcobyrate  (intracellular)
   Genes: cbiB [SMB_G0596]

40. Uroporphyrinogen-III carboxy-lyase, EC 4.1.1.37
   4 H(+) + uroporphyrinogen III(8-) <=> 4 CO(2) + coproporphyrinogen III(4-)  (intracellular)

41. precorrin-6Y:NADP+ oxidoreductase, EC 1.3.1.54
   H(+) + H(+) + precorrin-6A + NADPH <=> NADP(+) + precorrin-6B  (intracellular)
   Genes: SMB_RS07165 [SMB_G1404]

42. Precorrin 8X 11,12-methylmutase, EC 5.4.1.2
   H(+) + precorrin-8X(7-) <=> hydrogenobyrinate  (intracellular)
   Genes: SMB_RS07140 [SMB_G1399] or MetaCyc_GIVN_1444_MONOMER

43. ATP:L-threonine O-phosphotransferase, EC 2.7.1.177
   H(+) + O-phosphonato-L-threonine(2-) + ADP <=> L-threonine zwitterion + ATP  (intracellular)
   Genes: SMB_RS07115 [SMB_G1394]

44. R05221, EC 2.7.1.156
   H(+) + ADP + adenosylcobinamide phosphate(1-) <=> ATP + adenosylcobinamide  (intracellular)
   Genes: cobU [SMB_G1406] or MetaCyc_GIVN_1451_MONOMER

45. R06558, EC 2.7.1.156
   H(+) + GTP + adenosylcobinamide <=> H(+) + GDP(2-) + adenosylcobinamide phosphate(1-)  (intracellular)
   Genes: cobU [SMB_G1406]

Genes: hemW, SMB_RS11610, MetaCyc_GIVN_1345_MONOMER, MetaCyc_GIVN_2342_MONOMER, SMB_RS04460, cobA, hemC, hemB, MetaCyc_GIVN_110_MONOMER, hemL, MetaCyc_GIVN_109_MONOMER, hemA, MetaCyc_GIVN_105_MONOMER, gltX, MetaCyc_GIVN_1051_MONOMER, SMB_RS00525, MetaCyc_GIVN_108_MONOMER, SMB_RS07125, MetaCyc_GIVN_637_MONOMER, MetaCyc_GIVN_1441_MONOMER, MetaCyc_GIVN_2027_MONOMER, SMB_RS07155, cobJ, cobM, SMB_RS07165, cbiE, cbiT, MetaCyc_GIVN_1448_MONOMER, SMB_RS07140, MetaCyc_GIVN_1444_MONOMER, SMB_RS07135, MetaCyc_GIVN_1443_MONOMER, SMB_RS07130, MetaCyc_GIVN_1018_MONOMER, MetaCyc_GIVN_1442_MONOMER, cobU, MetaCyc_GIVN_1451_MONOMER, SMB_RS07105, cobS, MetaCyc_GIVN_1452_MONOMER, cobC, MetaCyc_GIVN_1453_MONOMER, cobT, MetaCyc_GIVN_1440_MONOMER, cbiB, MetaCyc_GIVN_636_MONOMER, cbiG, cbiD, SMB_RS07115

Subsystem: Porphyrin and chlorophyll metabolism